Biosynthesis of nucleotide sugars - Gordonia sp. 135
KEGG pathway god01250
Organism: Gordonia sp. 135 (Prokaryotes > Bacteria > Actinomycetota > Gordonia)
Derived from the reference map by orthology, which does not show that the pathway is active here.
Only part of this genome's gene assignments is listed here.
Class: Pathway map

UDP-MurNAc biosynthesis, Fru-6P => UDP-MurNAc (module M00995, complete in this genome):
1. D-Fructose 6-phosphate => D-Glucosamine 6-phosphate. L-Glutamine + D-Fructose 6-phosphate <=> L-Glutamate + D-Glucosamine 6-phosphate (R00768, EC 2.6.1.16). Catalysed by glutamine---fructose-6-phosphate transaminase (isomerizing): glmS (GKZ92_07985).
2. D-Glucosamine 6-phosphate => alpha-D-Glucosamine 1-phosphate. alpha-D-Glucosamine 1-phosphate <=> D-Glucosamine 6-phosphate (R02060, EC 5.4.2.10). Catalysed by phosphoglucosamine mutase: GKZ92_07890.
3. alpha-D-Glucosamine 1-phosphate => N-Acetyl-alpha-D-glucosamine 1-phosphate. Acetyl-CoA + alpha-D-Glucosamine 1-phosphate <=> CoA + N-Acetyl-alpha-D-glucosamine 1-phosphate (R05332, EC 2.3.1.157). Catalysed by bifunctional UDP-N-acetylglucosamine pyrophosphorylase / glucosamine-1-phosphate N-acetyltransferase: glmU (GKZ92_07290).
4. N-Acetyl-alpha-D-glucosamine 1-phosphate => UDP-N-acetyl-alpha-D-glucosamine. UTP + N-Acetyl-alpha-D-glucosamine 1-phosphate <=> Diphosphate + UDP-N-acetyl-alpha-D-glucosamine (R00416, EC 2.7.7.23). Catalysed by bifunctional UDP-N-acetylglucosamine pyrophosphorylase / glucosamine-1-phosphate N-acetyltransferase: glmU.
5. UDP-N-acetyl-alpha-D-glucosamine => UDP-N-acetyl-3-(1-carboxyvinyl)-D-glucosamine. Phosphoenolpyruvate + UDP-N-acetyl-alpha-D-glucosamine <=> UDP-N-acetyl-3-(1-carboxyvinyl)-D-glucosamine + Orthophosphate (R00660, EC 2.5.1.7). Catalysed by UDP-N-acetylglucosamine 1-carboxyvinyltransferase: murA (GKZ92_09035).
6. UDP-N-acetyl-3-(1-carboxyvinyl)-D-glucosamine => UDP-N-acetylmuramate. UDP-N-acetylmuramate + NAD+ <=> UDP-N-acetyl-3-(1-carboxyvinyl)-D-glucosamine + NADH + H+ (R03191, EC 1.3.1.98). Catalysed by UDP-N-acetylmuramate dehydrogenase: GKZ92_03375. Alternatively: UDP-N-acetylmuramate + NADP+ <=> UDP-N-acetyl-3-(1-carboxyvinyl)-D-glucosamine + NADPH + H+ (R03192, EC 1.3.1.98). Catalysed by UDP-N-acetylmuramate dehydrogenase: GKZ92_03375.

UDP-Glc biosynthesis, Glc => UDP-Glc (module M00549, complete in this genome):
1. alpha-D-Glucose => alpha-D-Glucose 6-phosphate. ATP + alpha-D-Glucose <=> ADP + alpha-D-Glucose 6-phosphate (R01786, EC 2.7.1.2). Catalysed by glucokinase: GKZ92_14600. Alternatively: Polyphosphate + alpha-D-Glucose <=> Polyphosphate + alpha-D-Glucose 6-phosphate (R02189, EC 2.7.1.63). Catalysed by polyphosphate glucokinase: GKZ92_12980.
2. alpha-D-Glucose 6-phosphate => D-Glucose 1-phosphate. D-Glucose 1-phosphate <=> alpha-D-Glucose 6-phosphate (R00959, EC 5.4.2.2). Catalysed by phosphoglucomutase: GKZ92_16850.
3. D-Glucose 1-phosphate => UDP-glucose. UTP + D-Glucose 1-phosphate <=> Diphosphate + UDP-glucose (R00289, EC 2.7.7.9). Catalysed by UTP--glucose-1-phosphate uridylyltransferase: GKZ92_06850.

dTDP-L-Rha biosynthesis, Glc-1P => dTDP-L-Rha (module M00793, complete in this genome):
1. D-Glucose 1-phosphate => dTDP-glucose. dTTP + D-Glucose 1-phosphate <=> Diphosphate + dTDP-glucose (R02328, EC 2.7.7.24). Catalysed by glucose-1-phosphate thymidylyltransferase: rfbA (GKZ92_02605).
2. dTDP-glucose => dTDP-4-oxo-6-deoxy-D-glucose. dTDP-glucose <=> dTDP-4-oxo-6-deoxy-D-glucose + H2O (R06513, EC 4.2.1.46). Catalysed by dTDP-glucose 4,6-dehydratase: rfbB (GKZ92_02600).
3. dTDP-4-oxo-6-deoxy-D-glucose <=> dTDP-4-dehydro-beta-L-rhamnose (R06514, EC 5.1.3.13). Catalysed by dTDP-4-dehydrorhamnose 3,5-epimerase: GKZ92_02610.
4. dTDP-4-dehydro-beta-L-rhamnose => dTDP-L-rhamnose. dTDP-L-rhamnose + NADP+ <=> dTDP-4-dehydro-beta-L-rhamnose + NADPH + H+ (R02777, EC 1.1.1.133). Catalysed by dTDP-4-dehydrorhamnose reductase: rfbD (GKZ92_08685).

GDP-Man biosynthesis, Fru-6P => GDP-Man (module M01000, complete in this genome):
1. D-Fructose 6-phosphate <=> D-Mannose 6-phosphate. D-Mannose 6-phosphate <=> D-Fructose 6-phosphate (R00772, EC 5.3.1.8). Catalysed by mannose-6-phosphate isomerase: manA (GKZ92_16045).
2. D-Mannose 6-phosphate <=> D-Mannose 1-phosphate (R01818, EC 5.4.2.8). Catalysed by phosphomannomutase: GKZ92_11615.
3. D-Mannose 1-phosphate => GDP-mannose. GTP + D-Mannose 1-phosphate <=> Diphosphate + GDP-mannose (R00885, EC 2.7.7.13). Catalysed by mannose-1-phosphate guanylyltransferase: GKZ92_08695.

GDP-L-Fuc biosynthesis, GDP-Man => GDP-L-Fuc (module M01016, complete in this genome):
1. GDP-mannose => GDP-4-dehydro-6-deoxy-D-mannose. GDP-mannose <=> GDP-4-dehydro-6-deoxy-D-mannose + H2O (R00888, EC 4.2.1.47). Catalysed by GDPmannose 4,6-dehydratase: GKZ92_04760, GKZ92_04765, gmd (GKZ92_05380).
2. GDP-4-dehydro-6-deoxy-D-mannose => GDP-L-fucose. GDP-L-fucose + NADP+ <=> GDP-4-dehydro-6-deoxy-D-mannose + NADPH + H+ (R05692, EC 1.1.1.271). Catalysed by GDP-L-fucose synthase: GKZ92_05385.

UDP-Galf biosynthesis, UDP-Glc => UDP-Galf (module M01004, complete in this genome):
1. UDP-glucose <=> UDP-alpha-D-galactose (R00291, EC 5.1.3.2). Catalysed by UDP-glucose 4-epimerase: galE (GKZ92_02595), GKZ92_04405.
2. UDP-alpha-D-galactose <=> UDP-alpha-D-galactofuranose (R00505, EC 5.4.99.9). Catalysed by UDP-galactopyranose mutase: glf (GKZ92_01235).

Further reactions:
UDP-glucose => UDP-glucuronate. UDP-glucose + H2O + 2 NAD+ <=> UDP-glucuronate + 2 NADH + 2 H+ (R00286, EC 1.1.1.22). Catalysed by UDPglucose 6-dehydrogenase: GKZ92_05375, GKZ92_20670.
D-Glucose 1-phosphate => ADP-glucose. ATP + D-Glucose 1-phosphate <=> Diphosphate + ADP-glucose (R00948, EC 2.7.7.27). Catalysed by glucose-1-phosphate adenylyltransferase: GKZ92_11620, glgC (GKZ92_16085).
alpha-D-Glucose 6-phosphate <=> D-Fructose 6-phosphate (R13199, EC 5.3.1.9). Catalysed by glucose-6-phosphate isomerase: GKZ92_06455.
UDP-L-arabinose <=> UDP-L-arabinofuranose (R09009, EC 5.4.99.9). Catalysed by UDP-galactopyranose mutase: glf.
D-Fructose => D-Fructose 6-phosphate. ATP + D-Fructose <=> ADP + D-Fructose 6-phosphate (R00760, EC 2.7.1.4). Catalysed by fructokinase: GKZ92_06090.

Modules complete in this genome:
UDP-Glc biosynthesis, Glc => UDP-Glc (M00549)
dTDP-L-Rha biosynthesis, Glc-1P => dTDP-L-Rha (M00793)
UDP-GlcNAc biosynthesis, prokaryotes, Fru-6P => UDP-GlcNAc (M00909)
UDP-MurNAc biosynthesis, Fru-6P => UDP-MurNAc (M00995)
GDP-L-Fuc biosynthesis, GDP-Man => GDP-L-Fuc (M01016)
UDP-Galf biosynthesis, UDP-Glc => UDP-Galf (M01004)
GDP-Man biosynthesis, Fru-6P => GDP-Man (M01000)
